One subsystem of KBase model GCF_000022085.1, a genome-scale metabolic model of Methylobacterium nodulans ORS 2060: 14 reactions and 13 genes.
The model file names no subsystems; reactions are grouped by the subsystem or pathway that their identifiers have in BiGG, VMH, KEGG or MetaCyc, so a group may be only a fragment of its pathway.

- H2O + Nicotinamide ribonucleotide -> Phosphate + N-Ribosylnicotinamide in the cytosol. Nicotinamide ribonucleotide phosphohydrolase (EC 3.1.3.5), encoded by MNOD_RS21890.
- Phosphate + N-Ribosylnicotinamide <-> H+ + Nicotinamide + Ribose 1-phosphate in the cytosol. N-Ribosylnicotinamide:orthophosphate ribosyltransferase (EC 2.4.2.1), encoded by MNOD_RS02500.
- H2O + Nicotinamide -> NH3 + Niacin in the cytosol. Nicotinamide amidohydrolase (EC 3.5.1.19, 3.5.1.4), encoded by MNOD_RS24170.
- Phosphate + Nicotinate D-ribonucleoside <-> H+ + Niacin + Ribose 1-phosphate in the cytosol. Nicotinate D-ribonucleoside:orthophosphate ribosyltransferase (EC 2.4.2.1), encoded by MNOD_RS02500.
- PPi + Nicotinate ribonucleotide <-> PRPP + Niacin in the cytosol. Nicotinate D-ribonucleotide:diphosphate phosphoribosyltransferase (EC 2.4.2.11), encoded by MNOD_RS08300.
- H+ + PRPP + Quinolinate -> CO2 + PPi + Nicotinate ribonucleotide in the cytosol. Nicotinate-nucleotide:pyrophosphate phosphoribosyltransferase (carboxylating) (EC 2.4.2.19), encoded by MNOD_RS00800.
- H2O + Nicotinate ribonucleotide -> Phosphate + Nicotinate D-ribonucleoside in the cytosol. Nicotinate D-ribonucleotide phosphohydrolase (EC 3.1.3.5), encoded by MNOD_RS21890.
- ATP + Nicotinate ribonucleotide <-> PPi + Deamido-NAD in the cytosol. ATP:nicotinamide-nucleotide adenylyltransferase (EC 2.7.7.1, 2.7.7.18), encoded by MNOD_RS22295.
- H2O + ATP + L-Glutamine + Deamido-NAD -> NAD + PPi + AMP + L-Glutamate + 2 H+ in the cytosol. Deamido-NAD+:L-glutamine amido-ligase (AMP-forming) (EC 6.3.5.1), encoded by MNOD_RS13760.
- ATP + NH3 + Deamido-NAD -> NAD + PPi + AMP + 2 H+ in the cytosol. deamido-NAD+:ammonia ligase (AMP-forming) (EC 6.3.1.5, 6.3.5.1), encoded by MNOD_RS13760.
- NAD + NADPH <-> NADH + NADP in the cytosol. NADPH:NAD+ oxidoreductase (B-specific) (EC 1.6.1.1, 1.6.1.2, 1.6.1.3), encoded by (MNOD_RS01030 and MNOD_RS01025) or MNOD_RS01020.
- ATP + NAD <-> NADP + ADP + H+ in the cytosol. ATP:NAD+ 2'-phosphotransferase (EC 2.7.1.23), encoded by MNOD_RS28785.
- O2 + L-Aspartate -> H2O2 + H+ + Iminoaspartate in the cytosol. L-aspartate:oxygen oxidoreductase (EC 1.4.3.16), encoded by MNOD_RS00795.
- Glycerone-phosphate + Iminoaspartate -> 2 H2O + Phosphate + Quinolinate in the cytosol. glycerone phosphate:iminosuccinate alkyltransferase (cyclizing) (EC 2.5.1.72), encoded by MNOD_RS00790.

Genes: MNOD_RS00790, MNOD_RS21890, MNOD_RS13760, MNOD_RS00800, MNOD_RS24170, MNOD_RS22295, MNOD_RS02500, MNOD_RS01030, MNOD_RS01025, MNOD_RS01020, MNOD_RS08300, MNOD_RS28785, MNOD_RS00795

Subsystem: Nicotinate and nicotinamide metabolism